Propanoate metabolism in Staphylococcus epidermidis FRI909
Subsystem of AGORA2 Staphylococcus epidermidis FRI909, a genome-scale metabolic model of Staphylococcus epidermidis FRI909, version 2.01. It holds 10 reactions and 19 genes.

- 2-Hydroxybutyrate + NAD+ <-> 2-Oxobutanoate + H+ + NADH in the cytosol. 2-Hydroxybutyrate:NAD+ Oxidoreductase (EC 1.1.1.27), encoded by GSEF_RS00720 or GSEF_RS03280 or WP_002458662.1 or WP_002458258.1.
- 2-Oxobutanoate + CoA -> Formate + Propanoyl-CoA in the cytosol. 2-Oxobutanoate formate lyase (EC 2.3.1.54), encoded by GSEF_RS04140.
- phosphate + Propanoyl-CoA -> CoA + Propanoyl phosphate in the cytosol. Phosphate acetyltransferase (EC 2.3.1.8), encoded by GSEF_RS02655 or WP_002458372.1.
- ADP + Propanoyl phosphate <-> ATP + Propionate in the cytosol. Propionate kinase (EC 2.7.2.1), encoded by GSEF_RS06255 or WP_002457821.1.
- (S)-methylmalonyl-CoA(5-) + Pyruvate <-> Oxaloacetate + Propanoyl-CoA in the cytosol. S 2 Methyl 3 oxopropanoyl CoA pyruvate carboxyltransferase, encoded by GSEF_RS09315 or EQW00_RS08240.
- Malonyl-CoA + Pyruvate <-> Acetyl-CoA + Oxaloacetate in the cytosol. Malonyl CoA pyruvate carboxytransferase, encoded by EQW00_RS08240 or GSEF_RS09315.
- Acetoacetate + ATP + CoA -> Acetoacetyl-CoA + AMP + Diphosphate in the cytosol. Acetoacetyl Coenzyme A:Acetate Coa-Transferase (EC 6.2.1.16), encoded by (GSEF_RS04270 or GSEF_RS02595 or WP_032604533.1) and unknown gene.
- ATP + H+ + Isobutyrate, 2-Methylpropanoate <-> 2-Methylpropanoyl phosphate + ADP in the cytosol. ATP:branched-chain-fatty-acid 1-phosphotransferase, encoded by WP_002457473.1 or WP_002457512.1.
- H2O + (S)-methylmalonyl-CoA(5-) <-> Methylmalonate + CoA + H+ in the cytosol. (S)-Methylmalonyl-CoA hydrolase, encoded by GSEF_RS01625.
- CoA + 3-oxopropanoate + NADP+ <-> H+ + Malonyl-CoA + NADPH in the cytosol. 3-Oxopropanoate:NADP+ oxidoreductase (decarboxylating, CoA-acetylating), encoded by WP_002457472.1 or GSEF_RS08715.

Genes: GSEF_RS00720, GSEF_RS03280, WP_002458662.1, WP_002458258.1, GSEF_RS04270, GSEF_RS02595, WP_032604533.1, WP_002457473.1, WP_002457512.1, EQW00_RS08240, GSEF_RS09315, GSEF_RS01625, WP_002457472.1, GSEF_RS08715, GSEF_RS04140, GSEF_RS06255, WP_002457821.1, GSEF_RS02655, WP_002458372.1